One subsystem of RPMI_8226_Zielinski_2017_core (PhysiCelldFBA/dfba_sbml_models), a genome-scale metabolic model of Homo sapiens: 4 reactions and 11 genes.
The model file names no subsystems; reactions are grouped by the subsystem or pathway that their identifiers have in BiGG, VMH, KEGG or MetaCyc, so a group may be only a fragment of its pathway.

reaction | equation | compartment | EC | gene rule | PMID
glycerol-3-phosphate acyltransferase | R total Coenzyme A + Glycerol 3-phosphate -> lysophosphatidic acid (homo sapiens) + CoA | cytosol | - | GPAM | -
1-acylglycerol-3-phosphate O-acyltransferase 1 | R total 2 coenzyme A + lysophosphatidic acid (homo sapiens) -> CoA + phosphatidic acid (homo sapiens) | cytosol | - | AGPAT4 or AGPAT5 or AGPAT3 or GPAT4 or AGPAT1 or AGPAT2 or AGPAT3 | -
phosphatidic acid phosphatase | H2O + phosphatidic acid (homo sapiens) -> diacylglycerol (homo sapiens) + Phosphate | cytosol | - | PLPP1 or PLPP1 or PLPP3 or PLPP2 | -
lipase | diacylglycerol (homo sapiens) + H2O -> R total + H+ + monoacylglycerol 2 (homo sapiens) | cytosol | - | LPL | -

Genes: AGPAT4, AGPAT5, AGPAT3, GPAT4, AGPAT1, AGPAT2, GPAM, LPL, PLPP1, PLPP3, PLPP2

Subsystem: Triacylglycerol Synthesis